modelPP_SOD (edkerk/pcSecYeastSpecies): Reactions with no subsystem (part 83 of 128)
Organism: Komagataella phaffii GS115
18082 reactions and 849 genes.

14733. PAS_chr4_0508_M8_COPII_TransM_ERGL1B_sec_Sec12p_Sar1p_Shl23p_Lst1p_Bet1p_Bos1p_complex Pre budding complex forming for soluble proteins (PAS_chr4_0508_COPII_TransM_ERGL1B_sec_Sec12p_Sar1p_Shl23p_Lst1p_Bet1p_Bos1p_complex)
   H2O + GTP + PAS_chr4_0508_M8 → Phosphate + H+ + GDP + PAS_chr4_0508_M8_COP_coated  (endoplasmic reticulum)

14734. PAS chr4 0508 M9 ERAD misfold sec Kar2p complex (PAS_chr4_0508_misfold_ERAD_sec_Kar2p_complex)
   16 ATP + 16 H2O + PAS_chr4_0508_M9 → 16 ADP + 16 Phosphate + 16 H+ + PAS_chr4_0508_M9_misf  (endoplasmic reticulum)

14735. PAS chr4 0508 M9 ERAD2B (PAS_chr4_0508_ERAD2B)
   PAS_chr4_0508_M9_misf → PAS_chr4_0508_M9_misf_G1  (endoplasmic reticulum)

14736. PAS_chr4_0508_M9_ER demanosylation_s_ERAD3A_sec_Mns1p_complex (PAS_chr4_0508_ERAD3A_sec_Mns1p_complex)
   6 H2O + PAS_chr4_0508_M9_misf_G1 → 6 D-Mannose + PAS_chr4_0508_M9_misf_G2  (endoplasmic reticulum)

14737. PAS_chr4_0508_M9_ERNG_FL_NG_Htm1p_Pdi1P complex ER demanosylation (PAS_chr4_0508_ERAD4A_sec_Mnl1p_Pdi1p_complex)
   6 H2O + PAS_chr4_0508_M9_misf_G2 → 6 D-Mannose + PAS_chr4_0508_M9_misf_G3  (endoplasmic reticulum)

14738. PAS chr4 0508 M9 GPImisfoldII (PAS_chr4_0508_ERAD5B)
   PAS_chr4_0508_M9_misf_G3 → PAS_chr4_0508_M9_misf_G4  (endoplasmic reticulum)

14739. PAS_chr4_0508_M9_Survaliancecplx formation of misfoled protein_Yos9p_Hrd3p_Hrd1p_Usa1p_Der1p (PAS_chr4_0508_ERADL_sec_Ubc6p_Ubc7p_Yos9p_Hrd1p_Hrd3p_Der1p_Usa1p_complex)
   PAS_chr4_0508_M9_misf_G4 → PAS_chr4_0508_M9_misf_G5  (endoplasmic reticulum)

14740. PAS chr4 0508 M9 cycle accumulation (PAS_chr4_0508_cycle_accumulation)
   PAS_chr4_0508_M9_misf → PAS_chr4_0508_M9_misf2  (endoplasmic reticulum)

14741. PAS chr4 0508 M9 cycle accumulation sec acc kar2p complex (PAS_chr4_0508_cycle_accumulation_sec_acc_Kar2p_complex)
   160 ATP + 160 H2O + PAS_chr4_0508_M9_misf2 → 160 ADP + 160 Phosphate + 160 H+ + PAS_chr4_0508_M9_misfolding_acc  (endoplasmic reticulum)

14742. PAS_chr4_0514_Post_translation_PSTA_sec_RAC_complex
   PAS_chr4_0514_peptide → PAS_chr4_0514_translocate_1  (cytoplasm)

14743. PAS_chr4_0514_Post_translation_PSTA_sec_Ssa1_Ydj1_Snl1_complex
   H2O + ATP + PAS_chr4_0514_translocate_1 → H+ + Phosphate + ADP + PAS_chr4_0514_translocate_2  (cytoplasm)

14744. PAS_chr4_0514_Post_translation_PSTA_sec_SEC61SEC63C_complex
   PAS_chr4_0514_translocate_2 → PAS_chr4_0514_translocate_3  (cytoplasm)

14745. PAS_chr4_0514_ERNG_NG_OSTC_complex ER N-glycosylation (PAS_chr4_0514_ERNG_NG_sec_OSTC_complex)
   2 (Glc)3(GlcNAc)2(Man)9(PP-Dol)1 + PAS_chr4_0514 → 2 Dolichyl phosphate + PAS_chr4_0514_G3M9  (endoplasmic reticulum)

14746. PAS_chr4_0514_ERNG_FLI_NG_Cwh41p_complex ER Glycan trimming I (PAS_chr4_0514_ERNG_FLI_NG_sec_Cwh41p_complex)
   2 H2O + PAS_chr4_0514_G3M9 → 2 D-Glucose + PAS_chr4_0514_G2M9  (endoplasmic reticulum)

14747. PAS_chr4_0514_ERNG_FLII_NG_Rot2p_complex ER Glycan trimming II (PAS_chr4_0514_ERNG_FLII_NG_sec_Rot2p_complex)
   2 H2O + PAS_chr4_0514_G2M9 → 2 D-Glucose + PAS_chr4_0514_G1M9  (endoplasmic reticulum)

14748. PAS_chr4_0514_ERNG_FLIII_NG_Rot2p_complex ER Glycan trimming III (PAS_chr4_0514_ERNG_FLIII_NG_sec_Rot2p_complex)
   2 H2O + PAS_chr4_0514_G1M9 → 2 D-Glucose + PAS_chr4_0514_M9  (endoplasmic reticulum)

14749. PAS_chr4_0514_ERNG_FLIV_NG_Mns1p_complex ER demanosylation I (PAS_chr4_0514_ERNG_FLIV_NG_sec_Mns1p_complex)
   2 H2O + PAS_chr4_0514_M9 → 2 D-Mannose + PAS_chr4_0514_M8  (endoplasmic reticulum)

14750. PAS_chr4_0514_M8_COPII_TransM_ERGL1B_sec_Sec12p_Sar1p_Sec23p_Sec24p_Bet1p_Bos1p_complex Pre budding complex forming for soluble proteins (PAS_chr4_0514_COPII_TransM_ERGL1B_sec_Sec12p_Sar1p_Sec23p_Sec24p_Bet1p_Bos1p_complex)
   H2O + GTP + PAS_chr4_0514_M8 → Phosphate + H+ + GDP + PAS_chr4_0514_M8_COP_coated  (endoplasmic reticulum)

14751. PAS_chr4_0514_M8_COPII_TransM_ERGL1B_sec_Sec12p_Sar1p_Shl23p_Lst1p_Bet1p_Bos1p_complex Pre budding complex forming for soluble proteins (PAS_chr4_0514_COPII_TransM_ERGL1B_sec_Sec12p_Sar1p_Shl23p_Lst1p_Bet1p_Bos1p_complex)
   H2O + GTP + PAS_chr4_0514_M8 → Phosphate + H+ + GDP + PAS_chr4_0514_M8_COP_coated  (endoplasmic reticulum)

14752. PAS chr4 0514 M9 ERAD misfold sec Kar2p complex (PAS_chr4_0514_misfold_ERAD_sec_Kar2p_complex)
   13 ATP + 13 H2O + PAS_chr4_0514_M9 → 13 ADP + 13 Phosphate + 13 H+ + PAS_chr4_0514_M9_misf  (endoplasmic reticulum)

14753. PAS chr4 0514 M9 ERAD2B (PAS_chr4_0514_ERAD2B)
   PAS_chr4_0514_M9_misf → PAS_chr4_0514_M9_misf_G1  (endoplasmic reticulum)

14754. PAS_chr4_0514_M9_ER demanosylation_s_ERAD3A_sec_Mns1p_complex (PAS_chr4_0514_ERAD3A_sec_Mns1p_complex)
   2 H2O + PAS_chr4_0514_M9_misf_G1 → 2 D-Mannose + PAS_chr4_0514_M9_misf_G2  (endoplasmic reticulum)

14755. PAS_chr4_0514_M9_ERNG_FL_NG_Htm1p_Pdi1P complex ER demanosylation (PAS_chr4_0514_ERAD4A_sec_Mnl1p_Pdi1p_complex)
   2 H2O + PAS_chr4_0514_M9_misf_G2 → 2 D-Mannose + PAS_chr4_0514_M9_misf_G3  (endoplasmic reticulum)

14756. PAS chr4 0514 M9 GPImisfoldII (PAS_chr4_0514_ERAD5B)
   PAS_chr4_0514_M9_misf_G3 → PAS_chr4_0514_M9_misf_G4  (endoplasmic reticulum)

14757. PAS_chr4_0514_M9_Survaliancecplx formation of misfoled protein_Yos9p_Hrd3p_Hrd1p_Usa1p_Der1p (PAS_chr4_0514_ERADL_sec_Ubc6p_Ubc7p_Yos9p_Hrd1p_Hrd3p_Der1p_Usa1p_complex)
   PAS_chr4_0514_M9_misf_G4 → PAS_chr4_0514_M9_misf_G5  (endoplasmic reticulum)

14758. PAS chr4 0514 M9 cycle accumulation (PAS_chr4_0514_cycle_accumulation)
   PAS_chr4_0514_M9_misf → PAS_chr4_0514_M9_misf2  (endoplasmic reticulum)

14759. PAS chr4 0514 M9 cycle accumulation sec acc kar2p complex (PAS_chr4_0514_cycle_accumulation_sec_acc_Kar2p_complex)
   130 ATP + 130 H2O + PAS_chr4_0514_M9_misf2 → 130 ADP + 130 Phosphate + 130 H+ + PAS_chr4_0514_M9_misfolding_acc  (endoplasmic reticulum)

14760. PAS_chr4_0522 folding into c (PAS_chr4_0522_folding_c)
   PAS_chr4_0522_peptide → PAS_chr4_0522_folding  (cytoplasm)

14761. PAS_chr4_0522 Misfolding (PAS_chr4_0522_misfold_c)
   PAS_chr4_0522_folding → PAS_chr4_0522_misfolding  (cytoplasm)

14762. PAS_chr4_0522 Misfolding (PAS_chr4_0522_degradation_misfolding_c)
   PAS_chr4_0522_misfolding → PAS_chr4_0522_subunit  (cytoplasm)

14763. r_PAS_chr4_0522_subunit_degradation
   525 H2O + 525 ATP + PAS_chr4_0522_subunit → 525 H+ + 525 Phosphate + 17 L-Glutamine + 34 L-Glutamate + 525 ADP + 9 L-Methionine + 22 L-Serine + 31 L-Alanine + 20 L-Aspartate + 23 Glycine + 19 L-Asparagine + 11 L-Arginine + L-Tryptophan + 15 L-Phenylalanine + 42 L-Lysine + 17 L-Tyrosine + 17 L-Threonine + 3 L-Cysteine + 40 L-Leucine + 7 L-Histidine + 31 L-Valine + 27 L-Proline + 19 L-Isoleucine  (cytoplasm)

14764. PAS_chr4_0544 signal peptide recognition (PAS_chr4_0544_co_translation_TC_sec_SRPC_complex)
   PAS_chr4_0544_peptide → PAS_chr4_0544_translocate_1  (cytoplasm)

14765. PAS_chr4_0544 signal peptide recognition (PAS_chr4_0544_co_translation_TC_sec_SRC_complex)
   PAS_chr4_0544_translocate_1 → PAS_chr4_0544_translocate_2  (cytoplasm)

14766. Biding of PAS_chr4_0544-SRPC-SRC to the translocator SEC61C SRCPC and SRC dissociation (PAS_chr4_0544_co_translation_TC_sec_SEC61C_complex)
   2 H2O + 2 GTP + PAS_chr4_0544_translocate_2 → H+ + 2 Phosphate + 2 GDP + PAS_chr4_0544_translocate_3  (cytoplasm)

14767. Biding of PAS_chr4_0544-SRPC-SRC to the translocator SEC61C alternative SRCPC and SRC dissociation (PAS_chr4_0544_co_translation_TC_sec_SSH1C_complex)
   2 H2O + 2 GTP + PAS_chr4_0544_translocate_2 → H+ + 2 Phosphate + 2 GDP + PAS_chr4_0544_translocate_3  (cytoplasm)

14768. PAS_chr4_0544_ERNG_NG_OSTC_complex ER N-glycosylation (PAS_chr4_0544_ERNG_NG_sec_OSTC_complex)
   (Glc)3(GlcNAc)2(Man)9(PP-Dol)1 + PAS_chr4_0544 → Dolichyl phosphate + PAS_chr4_0544_G3M9  (endoplasmic reticulum)

14769. PAS_chr4_0544_ERNG_FLI_NG_Cwh41p_complex ER Glycan trimming I (PAS_chr4_0544_ERNG_FLI_NG_sec_Cwh41p_complex)
   H2O + PAS_chr4_0544_G3M9 → D-Glucose + PAS_chr4_0544_G2M9  (endoplasmic reticulum)

14770. PAS_chr4_0544_ERNG_FLII_NG_Rot2p_complex ER Glycan trimming II (PAS_chr4_0544_ERNG_FLII_NG_sec_Rot2p_complex)
   H2O + PAS_chr4_0544_G2M9 → D-Glucose + PAS_chr4_0544_G1M9  (endoplasmic reticulum)

14771. PAS_chr4_0544_ERNG_FLIII_NG_Rot2p_complex ER Glycan trimming III (PAS_chr4_0544_ERNG_FLIII_NG_sec_Rot2p_complex)
   H2O + PAS_chr4_0544_G1M9 → D-Glucose + PAS_chr4_0544_M9  (endoplasmic reticulum)

14772. PAS_chr4_0544_ERNG_FLIV_NG_Mns1p_complex ER demanosylation I (PAS_chr4_0544_ERNG_FLIV_NG_sec_Mns1p_complex)
   H2O + PAS_chr4_0544_M9 → D-Mannose + PAS_chr4_0544_M8  (endoplasmic reticulum)

14773. PAS_chr4_0544_M8_COPII_TransM_ERGL1B_sec_Sec12p_Sar1p_Sec23p_Sec24p_Bet1p_Bos1p_complex Pre budding complex forming for soluble proteins (PAS_chr4_0544_COPII_TransM_ERGL1B_sec_Sec12p_Sar1p_Sec23p_Sec24p_Bet1p_Bos1p_complex)
   H2O + GTP + PAS_chr4_0544_M8 → Phosphate + H+ + GDP + PAS_chr4_0544_M8_COP_coated  (endoplasmic reticulum)

14774. PAS_chr4_0544_M8_COPII_TransM_ERGL1B_sec_Sec12p_Sar1p_Shl23p_Lst1p_Bet1p_Bos1p_complex Pre budding complex forming for soluble proteins (PAS_chr4_0544_COPII_TransM_ERGL1B_sec_Sec12p_Sar1p_Shl23p_Lst1p_Bet1p_Bos1p_complex)
   H2O + GTP + PAS_chr4_0544_M8 → Phosphate + H+ + GDP + PAS_chr4_0544_M8_COP_coated  (endoplasmic reticulum)

14775. PAS chr4 0544 M9 ERAD misfold sec Kar2p complex (PAS_chr4_0544_misfold_ERAD_sec_Kar2p_complex)
   13 ATP + 13 H2O + PAS_chr4_0544_M9 → 13 ADP + 13 Phosphate + 13 H+ + PAS_chr4_0544_M9_misf  (endoplasmic reticulum)

14776. PAS chr4 0544 M9 ERAD2B (PAS_chr4_0544_ERAD2B)
   PAS_chr4_0544_M9_misf → PAS_chr4_0544_M9_misf_G1  (endoplasmic reticulum)

14777. PAS_chr4_0544_M9_ER demanosylation_s_ERAD3A_sec_Mns1p_complex (PAS_chr4_0544_ERAD3A_sec_Mns1p_complex)
   H2O + PAS_chr4_0544_M9_misf_G1 → D-Mannose + PAS_chr4_0544_M9_misf_G2  (endoplasmic reticulum)

14778. PAS_chr4_0544_M9_ERNG_FL_NG_Htm1p_Pdi1P complex ER demanosylation (PAS_chr4_0544_ERAD4A_sec_Mnl1p_Pdi1p_complex)
   H2O + PAS_chr4_0544_M9_misf_G2 → D-Mannose + PAS_chr4_0544_M9_misf_G3  (endoplasmic reticulum)

14779. PAS chr4 0544 M9 GPImisfoldII (PAS_chr4_0544_ERAD5B)
   PAS_chr4_0544_M9_misf_G3 → PAS_chr4_0544_M9_misf_G4  (endoplasmic reticulum)

14780. PAS chr4 0544 M9 sec Ubc6p Ubc7p Hrd1p Hrd3p Der1p complex (PAS_chr4_0544_ERADM_sec_Ubc6p_Ubc7p_Hrd1p_Hrd3p_Der1p_complex)
   PAS_chr4_0544_M9_misf_G4 → PAS_chr4_0544_M9_misf_G5  (endoplasmic reticulum)

14781. PAS chr4 0544 M9 ERADM2 sec Ubc6p Ubc7p Doa10p complex (PAS_chr4_0544_ERADM2_sec_Ubc6p_Ubc7p_Doa10p_complex)
   PAS_chr4_0544_M9_misf_G4 → PAS_chr4_0544_M9_misf_G5  (endoplasmic reticulum)

14782. PAS chr4 0544 M9 cycle accumulation (PAS_chr4_0544_cycle_accumulation)
   PAS_chr4_0544_M9_misf → PAS_chr4_0544_M9_misf2  (endoplasmic reticulum)

14783. PAS chr4 0544 M9 cycle accumulation sec acc kar2p complex (PAS_chr4_0544_cycle_accumulation_sec_acc_Kar2p_complex)
   130 ATP + 130 H2O + PAS_chr4_0544_M9_misf2 → 130 ADP + 130 Phosphate + 130 H+ + PAS_chr4_0544_M9_misfolding_acc  (endoplasmic reticulum)

14784. PAS_chr4_0550 folding into c (PAS_chr4_0550_folding_c)
   PAS_chr4_0550_peptide → PAS_chr4_0550_folding  (cytoplasm)

14785. PAS_chr4_0550 Misfolding (PAS_chr4_0550_misfold_c)
   PAS_chr4_0550_folding → PAS_chr4_0550_misfolding  (cytoplasm)

14786. PAS_chr4_0550 Misfolding (PAS_chr4_0550_degradation_misfolding_c)
   PAS_chr4_0550_misfolding → PAS_chr4_0550_subunit  (cytoplasm)

14787. r_PAS_chr4_0550_subunit_degradation
   426 H2O + 426 ATP + PAS_chr4_0550_subunit → 426 H+ + 426 Phosphate + 4 L-Glutamine + 27 L-Glutamate + 426 ADP + 3 L-Methionine + 25 L-Serine + 23 L-Alanine + 18 L-Aspartate + 23 Glycine + 18 L-Asparagine + 16 L-Arginine + 2 L-Tryptophan + 12 L-Phenylalanine + 23 L-Lysine + 9 L-Tyrosine + 15 L-Threonine + 3 L-Cysteine + 34 L-Leucine + 5 L-Histidine + 23 L-Valine + 18 L-Proline + 28 L-Isoleucine  (cytoplasm)

14788. PAS_chr4_0576 folding into c (PAS_chr4_0576_folding_c)
   PAS_chr4_0576_peptide → PAS_chr4_0576_folding  (cytoplasm)

14789. PAS_chr4_0576 Misfolding (PAS_chr4_0576_misfold_c)
   PAS_chr4_0576_folding → PAS_chr4_0576_misfolding  (cytoplasm)

14790. PAS_chr4_0576 Misfolding (PAS_chr4_0576_degradation_misfolding_c)
   PAS_chr4_0576_misfolding → PAS_chr4_0576_subunit  (cytoplasm)

14791. r_PAS_chr4_0576_subunit_degradation
   465 H2O + 465 ATP + PAS_chr4_0576_subunit → 465 H+ + 465 Phosphate + 5 L-Glutamine + 21 L-Glutamate + 465 ADP + 7 L-Methionine + 17 L-Serine + 25 L-Alanine + 24 L-Aspartate + 40 Glycine + 11 L-Asparagine + 11 L-Arginine + 9 L-Tryptophan + 16 L-Phenylalanine + 28 L-Lysine + 12 L-Tyrosine + 22 L-Threonine + 12 L-Cysteine + 23 L-Leucine + 13 L-Histidine + 24 L-Valine + 17 L-Proline + 22 L-Isoleucine  (cytoplasm)

14792. PAS_chr4_0578 folding into c (PAS_chr4_0578_folding_c)
   PAS_chr4_0578_peptide → PAS_chr4_0578_folding  (cytoplasm)

14793. PAS_chr4_0578 Misfolding (PAS_chr4_0578_misfold_c)
   PAS_chr4_0578_folding → PAS_chr4_0578_misfolding  (cytoplasm)

14794. PAS_chr4_0578 Misfolding (PAS_chr4_0578_degradation_misfolding_c)
   PAS_chr4_0578_misfolding → PAS_chr4_0578_subunit  (cytoplasm)

14795. r_PAS_chr4_0578_subunit_degradation
   391 H2O + 391 ATP + PAS_chr4_0578_subunit → 391 H+ + 391 Phosphate + 11 L-Glutamine + 22 L-Glutamate + 391 ADP + 6 L-Methionine + 25 L-Serine + 14 L-Alanine + 19 L-Aspartate + 21 Glycine + 19 L-Asparagine + 12 L-Arginine + 3 L-Tryptophan + 8 L-Phenylalanine + 16 L-Lysine + 3 L-Tyrosine + 15 L-Threonine + 8 L-Cysteine + 26 L-Leucine + 8 L-Histidine + 27 L-Valine + 19 L-Proline + 20 L-Isoleucine  (cytoplasm)

14796. PAS_chr4_0579_Post_translation_PSTA_sec_RAC_complex
   PAS_chr4_0579_peptide → PAS_chr4_0579_translocate_1  (cytoplasm)

14797. PAS_chr4_0579_Post_translation_PSTA_sec_Ssa1_Ydj1_Snl1_complex
   H2O + ATP + PAS_chr4_0579_translocate_1 → H+ + Phosphate + ADP + PAS_chr4_0579_translocate_2  (cytoplasm)

14798. PAS_chr4_0579_Post_translation_PSTA_sec_SEC61SEC63C_complex
   PAS_chr4_0579_translocate_2 → PAS_chr4_0579_translocate_3  (cytoplasm)

14799. PAS_chr4_0579_ERNG_NG_OSTC_complex ER N-glycosylation (PAS_chr4_0579_ERNG_NG_sec_OSTC_complex)
   (Glc)3(GlcNAc)2(Man)9(PP-Dol)1 + PAS_chr4_0579 → Dolichyl phosphate + PAS_chr4_0579_G3M9  (endoplasmic reticulum)

14800. PAS_chr4_0579_ERNG_FLI_NG_Cwh41p_complex ER Glycan trimming I (PAS_chr4_0579_ERNG_FLI_NG_sec_Cwh41p_complex)
   H2O + PAS_chr4_0579_G3M9 → D-Glucose + PAS_chr4_0579_G2M9  (endoplasmic reticulum)

14801. PAS_chr4_0579_ERNG_FLII_NG_Rot2p_complex ER Glycan trimming II (PAS_chr4_0579_ERNG_FLII_NG_sec_Rot2p_complex)
   H2O + PAS_chr4_0579_G2M9 → D-Glucose + PAS_chr4_0579_G1M9  (endoplasmic reticulum)

14802. PAS_chr4_0579_ERNG_FLIII_NG_Rot2p_complex ER Glycan trimming III (PAS_chr4_0579_ERNG_FLIII_NG_sec_Rot2p_complex)
   H2O + PAS_chr4_0579_G1M9 → D-Glucose + PAS_chr4_0579_M9  (endoplasmic reticulum)

14803. PAS_chr4_0579_ERNG_FLIV_NG_Mns1p_complex ER demanosylation I (PAS_chr4_0579_ERNG_FLIV_NG_sec_Mns1p_complex)
   H2O + PAS_chr4_0579_M9 → D-Mannose + PAS_chr4_0579_M8  (endoplasmic reticulum)

14804. PAS_chr4_0579_M8_s_COPII_normal_ERGL1A_sec_Sec12p_Sar1p_Sec23p_Sec24p_Erv29p_Bet1p_Bos1p_complex Pre budding complex forming for soluble proteins (PAS_chr4_0579_COPII_normal_ERGL1A_sec_Sec12p_Sar1p_Sec23p_Sec24p_Erv29p_Bet1p_Bos1p_complex)
   H2O + GTP + PAS_chr4_0579_M8 → Phosphate + H+ + GDP + PAS_chr4_0579_M8_COP_coated  (endoplasmic reticulum)

14805. PAS_chr4_0579_M8_s_COPII_normal_ERGL1A_sec_Sec12p_Sar1p_Shl23p_Lst1p_Erv29p_Bet1p_Bos1p_complex Pre budding complex forming for soluble proteins (PAS_chr4_0579_COPII_normal_ERGL1A_sec_Sec12p_Sar1p_Shl23p_Lst1p_Erv29p_Bet1p_Bos1p_complex)
   H2O + GTP + PAS_chr4_0579_M8 → Phosphate + H+ + GDP + PAS_chr4_0579_M8_COP_coated  (endoplasmic reticulum)

14806. PAS chr4 0579 M9 ERAD misfold sec Kar2p complex (PAS_chr4_0579_misfold_ERAD_sec_Kar2p_complex)
   14 ATP + 14 H2O + PAS_chr4_0579_M9 → 14 ADP + 14 Phosphate + 14 H+ + PAS_chr4_0579_M9_misf  (endoplasmic reticulum)

14807. PAS chr4 0579 M9 ERAD2B (PAS_chr4_0579_ERAD2B)
   PAS_chr4_0579_M9_misf → PAS_chr4_0579_M9_misf_G1  (endoplasmic reticulum)

14808. PAS_chr4_0579_M9_ER demanosylation_s_ERAD3A_sec_Mns1p_complex (PAS_chr4_0579_ERAD3A_sec_Mns1p_complex)
   H2O + PAS_chr4_0579_M9_misf_G1 → D-Mannose + PAS_chr4_0579_M9_misf_G2  (endoplasmic reticulum)

14809. PAS_chr4_0579_M9_ERNG_FL_NG_Htm1p_Pdi1P complex ER demanosylation (PAS_chr4_0579_ERAD4A_sec_Mnl1p_Pdi1p_complex)
   H2O + PAS_chr4_0579_M9_misf_G2 → D-Mannose + PAS_chr4_0579_M9_misf_G3  (endoplasmic reticulum)

14810. PAS chr4 0579 M9 GPImisfoldII (PAS_chr4_0579_ERAD5B)
   PAS_chr4_0579_M9_misf_G3 → PAS_chr4_0579_M9_misf_G4  (endoplasmic reticulum)

14811. PAS_chr4_0579_M9_Survaliancecplx formation of misfoled protein_Yos9p_Hrd3p_Hrd1p_Usa1p_Der1p (PAS_chr4_0579_ERADL_sec_Ubc6p_Ubc7p_Yos9p_Hrd1p_Hrd3p_Der1p_Usa1p_complex)
   PAS_chr4_0579_M9_misf_G4 → PAS_chr4_0579_M9_misf_G5  (endoplasmic reticulum)

14812. PAS chr4 0579 M9 cycle accumulation (PAS_chr4_0579_cycle_accumulation)
   PAS_chr4_0579_M9_misf → PAS_chr4_0579_M9_misf2  (endoplasmic reticulum)

14813. PAS chr4 0579 M9 cycle accumulation sec acc kar2p complex (PAS_chr4_0579_cycle_accumulation_sec_acc_Kar2p_complex)
   140 ATP + 140 H2O + PAS_chr4_0579_M9_misf2 → 140 ADP + 140 Phosphate + 140 H+ + PAS_chr4_0579_M9_misfolding_acc  (endoplasmic reticulum)

14814. PAS_chr4_0593 folding into c (PAS_chr4_0593_folding_c)
   PAS_chr4_0593_peptide → PAS_chr4_0593_folding  (cytoplasm)

14815. PAS_chr4_0593 Misfolding (PAS_chr4_0593_misfold_c)
   PAS_chr4_0593_folding → PAS_chr4_0593_misfolding  (cytoplasm)

14816. PAS_chr4_0593 Misfolding (PAS_chr4_0593_degradation_misfolding_c)
   PAS_chr4_0593_misfolding → PAS_chr4_0593_subunit  (cytoplasm)

14817. r_PAS_chr4_0593_subunit_degradation
   449 H2O + 449 ATP + PAS_chr4_0593_subunit → 449 H+ + 449 Phosphate + 6 L-Glutamine + 24 L-Glutamate + 449 ADP + 6 L-Methionine + 16 L-Serine + 28 L-Alanine + 25 L-Aspartate + 27 Glycine + 15 L-Asparagine + 18 L-Arginine + 3 L-Tryptophan + 10 L-Phenylalanine + 25 L-Lysine + 9 L-Tyrosine + 20 L-Threonine + 35 L-Leucine + 11 L-Histidine + 29 L-Valine + 16 L-Proline + 24 L-Isoleucine  (cytoplasm)

14818. PAS_chr4_0598_Post_translation_PSTA_sec_RAC_complex
   PAS_chr4_0598_peptide → PAS_chr4_0598_translocate_1  (cytoplasm)

14819. PAS_chr4_0598_Post_translation_PSTA_sec_Ssa1_Ydj1_Snl1_complex
   H2O + ATP + PAS_chr4_0598_translocate_1 → H+ + Phosphate + ADP + PAS_chr4_0598_translocate_2  (cytoplasm)

14820. PAS_chr4_0598_Post_translation_PSTA_sec_SEC61SEC63C_complex
   PAS_chr4_0598_translocate_2 → PAS_chr4_0598_translocate_3  (cytoplasm)

14821. PAS_chr4_0610_Post_translation_PSTA_sec_RAC_complex
   PAS_chr4_0610_peptide → PAS_chr4_0610_translocate_1  (cytoplasm)

14822. PAS_chr4_0610_Post_translation_PSTA_sec_Ssa1_Ydj1_Snl1_complex
   H2O + ATP + PAS_chr4_0610_translocate_1 → H+ + Phosphate + ADP + PAS_chr4_0610_translocate_2  (cytoplasm)

14823. PAS_chr4_0610_Post_translation_PSTA_sec_SEC61SEC63C_complex
   PAS_chr4_0610_translocate_2 → PAS_chr4_0610_translocate_3  (cytoplasm)

14824. PAS_chr4_0613 folding into c (PAS_chr4_0613_folding_c)
   PAS_chr4_0613_peptide → PAS_chr4_0613_folding  (cytoplasm)

14825. PAS_chr4_0613 Misfolding (PAS_chr4_0613_misfold_c)
   PAS_chr4_0613_folding → PAS_chr4_0613_misfolding  (cytoplasm)

14826. PAS_chr4_0613 Misfolding (PAS_chr4_0613_degradation_misfolding_c)
   PAS_chr4_0613_misfolding → PAS_chr4_0613_subunit  (cytoplasm)

14827. r_PAS_chr4_0613_subunit_degradation
   556 H2O + 556 ATP + PAS_chr4_0613_subunit → 556 H+ + 556 Phosphate + 8 L-Glutamine + 35 L-Glutamate + 556 ADP + 6 L-Methionine + 21 L-Serine + 16 L-Alanine + 25 L-Aspartate + 43 Glycine + 15 L-Asparagine + 17 L-Arginine + 5 L-Tryptophan + 17 L-Phenylalanine + 38 L-Lysine + 16 L-Tyrosine + 30 L-Threonine + 8 L-Cysteine + 38 L-Leucine + 11 L-Histidine + 35 L-Valine + 16 L-Proline + 29 L-Isoleucine  (cytoplasm)

14828. PAS_chr4_0621_Post_translation_PSTA_sec_RAC_complex
   PAS_chr4_0621_peptide → PAS_chr4_0621_translocate_1  (cytoplasm)

14829. PAS_chr4_0621_Post_translation_PSTA_sec_Ssa1_Ydj1_Snl1_complex
   H2O + ATP + PAS_chr4_0621_translocate_1 → H+ + Phosphate + ADP + PAS_chr4_0621_translocate_2  (cytoplasm)

14830. PAS_chr4_0621_Post_translation_PSTA_sec_SEC61SEC63C_complex
   PAS_chr4_0621_translocate_2 → PAS_chr4_0621_translocate_3  (cytoplasm)

14831. PAS_chr4_0621_ERNG_NG_OSTC_complex ER N-glycosylation (PAS_chr4_0621_ERNG_NG_sec_OSTC_complex)
   3 (Glc)3(GlcNAc)2(Man)9(PP-Dol)1 + PAS_chr4_0621 → 3 Dolichyl phosphate + PAS_chr4_0621_G3M9  (endoplasmic reticulum)

14832. PAS_chr4_0621_ERNG_FLI_NG_Cwh41p_complex ER Glycan trimming I (PAS_chr4_0621_ERNG_FLI_NG_sec_Cwh41p_complex)
   3 H2O + PAS_chr4_0621_G3M9 → 3 D-Glucose + PAS_chr4_0621_G2M9  (endoplasmic reticulum)

14833. PAS_chr4_0621_ERNG_FLII_NG_Rot2p_complex ER Glycan trimming II (PAS_chr4_0621_ERNG_FLII_NG_sec_Rot2p_complex)
   3 H2O + PAS_chr4_0621_G2M9 → 3 D-Glucose + PAS_chr4_0621_G1M9  (endoplasmic reticulum)

14834. PAS_chr4_0621_ERNG_FLIII_NG_Rot2p_complex ER Glycan trimming III (PAS_chr4_0621_ERNG_FLIII_NG_sec_Rot2p_complex)
   3 H2O + PAS_chr4_0621_G1M9 → 3 D-Glucose + PAS_chr4_0621_M9  (endoplasmic reticulum)

14835. PAS_chr4_0621_ERNG_FLIV_NG_Mns1p_complex ER demanosylation I (PAS_chr4_0621_ERNG_FLIV_NG_sec_Mns1p_complex)
   3 H2O + PAS_chr4_0621_M9 → 3 D-Mannose + PAS_chr4_0621_M8  (endoplasmic reticulum)

14836. PAS_chr4_0621_M8_s_COPII_normal_ERGL1A_sec_Sec12p_Sar1p_Sec23p_Sec24p_Erv29p_Bet1p_Bos1p_complex Pre budding complex forming for soluble proteins (PAS_chr4_0621_COPII_normal_ERGL1A_sec_Sec12p_Sar1p_Sec23p_Sec24p_Erv29p_Bet1p_Bos1p_complex)
   H2O + GTP + PAS_chr4_0621_M8 → Phosphate + H+ + GDP + PAS_chr4_0621_M8_COP_coated  (endoplasmic reticulum)

14837. PAS_chr4_0621_M8_s_COPII_normal_ERGL1A_sec_Sec12p_Sar1p_Shl23p_Lst1p_Erv29p_Bet1p_Bos1p_complex Pre budding complex forming for soluble proteins (PAS_chr4_0621_COPII_normal_ERGL1A_sec_Sec12p_Sar1p_Shl23p_Lst1p_Erv29p_Bet1p_Bos1p_complex)
   H2O + GTP + PAS_chr4_0621_M8 → Phosphate + H+ + GDP + PAS_chr4_0621_M8_COP_coated  (endoplasmic reticulum)

14838. PAS chr4 0621 M9 ERAD misfold sec Kar2p complex (PAS_chr4_0621_misfold_ERAD_sec_Kar2p_complex)
   20 ATP + 20 H2O + PAS_chr4_0621_M9 → 20 ADP + 20 Phosphate + 20 H+ + PAS_chr4_0621_M9_misf  (endoplasmic reticulum)

14839. PAS chr4 0621 M9 ERAD2B (PAS_chr4_0621_ERAD2B)
   PAS_chr4_0621_M9_misf → PAS_chr4_0621_M9_misf_G1  (endoplasmic reticulum)

14840. PAS_chr4_0621_M9_ER demanosylation_s_ERAD3A_sec_Mns1p_complex (PAS_chr4_0621_ERAD3A_sec_Mns1p_complex)
   3 H2O + PAS_chr4_0621_M9_misf_G1 → 3 D-Mannose + PAS_chr4_0621_M9_misf_G2  (endoplasmic reticulum)

14841. PAS_chr4_0621_M9_ERNG_FL_NG_Htm1p_Pdi1P complex ER demanosylation (PAS_chr4_0621_ERAD4A_sec_Mnl1p_Pdi1p_complex)
   3 H2O + PAS_chr4_0621_M9_misf_G2 → 3 D-Mannose + PAS_chr4_0621_M9_misf_G3  (endoplasmic reticulum)

14842. PAS chr4 0621 M9 GPImisfoldII (PAS_chr4_0621_ERAD5B)
   PAS_chr4_0621_M9_misf_G3 → PAS_chr4_0621_M9_misf_G4  (endoplasmic reticulum)

14843. PAS_chr4_0621_M9_Survaliancecplx formation of misfoled protein_Yos9p_Hrd3p_Hrd1p_Usa1p_Der1p (PAS_chr4_0621_ERADL_sec_Ubc6p_Ubc7p_Yos9p_Hrd1p_Hrd3p_Der1p_Usa1p_complex)
   PAS_chr4_0621_M9_misf_G4 → PAS_chr4_0621_M9_misf_G5  (endoplasmic reticulum)

14844. PAS chr4 0621 M9 cycle accumulation (PAS_chr4_0621_cycle_accumulation)
   PAS_chr4_0621_M9_misf → PAS_chr4_0621_M9_misf2  (endoplasmic reticulum)

14845. PAS chr4 0621 M9 cycle accumulation sec acc kar2p complex (PAS_chr4_0621_cycle_accumulation_sec_acc_Kar2p_complex)
   200 ATP + 200 H2O + PAS_chr4_0621_M9_misf2 → 200 ADP + 200 Phosphate + 200 H+ + PAS_chr4_0621_M9_misfolding_acc  (endoplasmic reticulum)

14846. PAS_chr4_0624 folding into c (PAS_chr4_0624_folding_c)
   PAS_chr4_0624_peptide → PAS_chr4_0624_folding  (cytoplasm)

14847. PAS_chr4_0624 Misfolding (PAS_chr4_0624_misfold_c)
   PAS_chr4_0624_folding → PAS_chr4_0624_misfolding  (cytoplasm)

14848. PAS_chr4_0624 Misfolding (PAS_chr4_0624_degradation_misfolding_c)
   PAS_chr4_0624_misfolding → PAS_chr4_0624_subunit  (cytoplasm)

14849. r_PAS_chr4_0624_subunit_degradation
   622 H2O + 622 ATP + PAS_chr4_0624_subunit → 622 H+ + 622 Phosphate + 18 L-Glutamine + 27 L-Glutamate + 622 ADP + 12 L-Methionine + 31 L-Serine + 43 L-Alanine + 30 L-Aspartate + 38 Glycine + 18 L-Asparagine + 22 L-Arginine + 3 L-Tryptophan + 19 L-Phenylalanine + 28 L-Lysine + 11 L-Tyrosine + 31 L-Threonine + 2 L-Cysteine + 52 L-Leucine + 14 L-Histidine + 36 L-Valine + 18 L-Proline + 27 L-Isoleucine  (cytoplasm)

14850. PAS_chr4_0648 folding into c (PAS_chr4_0648_folding_c)
   PAS_chr4_0648_peptide → PAS_chr4_0648_folding  (cytoplasm)

14851. PAS_chr4_0648 Misfolding (PAS_chr4_0648_misfold_c)
   PAS_chr4_0648_folding → PAS_chr4_0648_misfolding  (cytoplasm)

14852. PAS_chr4_0648 Misfolding (PAS_chr4_0648_degradation_misfolding_c)
   PAS_chr4_0648_misfolding → PAS_chr4_0648_subunit  (cytoplasm)

14853. r_PAS_chr4_0648_subunit_degradation
   386 H2O + 386 ATP + PAS_chr4_0648_subunit → 386 H+ + 386 Phosphate + 10 L-Glutamine + 26 L-Glutamate + 386 ADP + 8 L-Methionine + 28 L-Serine + 13 L-Alanine + 16 L-Aspartate + 16 Glycine + 9 L-Asparagine + 11 L-Arginine + 3 L-Tryptophan + 15 L-Phenylalanine + 19 L-Lysine + 10 L-Tyrosine + 14 L-Threonine + 4 L-Cysteine + 26 L-Leucine + 7 L-Histidine + 22 L-Valine + 15 L-Proline + 26 L-Isoleucine  (cytoplasm)

14854. PAS_chr4_0652_Post_translation_PSTA_sec_RAC_complex
   PAS_chr4_0652_peptide → PAS_chr4_0652_translocate_1  (cytoplasm)

14855. PAS_chr4_0652_Post_translation_PSTA_sec_Ssa1_Ydj1_Snl1_complex
   H2O + ATP + PAS_chr4_0652_translocate_1 → H+ + Phosphate + ADP + PAS_chr4_0652_translocate_2  (cytoplasm)

14856. PAS_chr4_0652_Post_translation_PSTA_sec_SEC61SEC63C_complex
   PAS_chr4_0652_translocate_2 → PAS_chr4_0652_translocate_3  (cytoplasm)

14857. PAS_chr4_0652_OG_EROG_Pmt2p_Pmt5p_Pmt1p_Pmt6p_Pmt4p_complex ER O-glycosylation (PAS_chr4_0652_OG_EROG_sec_Pmt2p_Pmt5p_Pmt1p_Pmt6p_Pmt4p_complex)
   Dolichyl phosphate D-mannose + PAS_chr4_0652 → Dolichyl phosphate + PAS_chr4_0652_OG_M1  (endoplasmic reticulum)

14858. PAS_chr4_0652_OG_M1_ERNG_NG_OSTC_complex ER N-glycosylation (PAS_chr4_0652_ERNG_NG_sec_OSTC_complex)
   (Glc)3(GlcNAc)2(Man)9(PP-Dol)1 + PAS_chr4_0652_OG_M1 → Dolichyl phosphate + PAS_chr4_0652_OG_M1_G3M9  (endoplasmic reticulum)

14859. PAS_chr4_0652_OG_M1_ERNG_FLI_NG_Cwh41p_complex ER Glycan trimming I (PAS_chr4_0652_ERNG_FLI_NG_sec_Cwh41p_complex)
   H2O + PAS_chr4_0652_OG_M1_G3M9 → D-Glucose + PAS_chr4_0652_OG_M1_G2M9  (endoplasmic reticulum)

14860. PAS_chr4_0652_OG_M1_ERNG_FLII_NG_Rot2p_complex ER Glycan trimming II (PAS_chr4_0652_ERNG_FLII_NG_sec_Rot2p_complex)
   H2O + PAS_chr4_0652_OG_M1_G2M9 → D-Glucose + PAS_chr4_0652_OG_M1_G1M9  (endoplasmic reticulum)

14861. PAS_chr4_0652_OG_M1_ERNG_FLIII_NG_Rot2p_complex ER Glycan trimming III (PAS_chr4_0652_ERNG_FLIII_NG_sec_Rot2p_complex)
   H2O + PAS_chr4_0652_OG_M1_G1M9 → D-Glucose + PAS_chr4_0652_OG_M1_M9  (endoplasmic reticulum)

14862. PAS_chr4_0652_OG_M1_ERNG_FLIV_NG_Mns1p_complex ER demanosylation I (PAS_chr4_0652_ERNG_FLIV_NG_sec_Mns1p_complex)
   H2O + PAS_chr4_0652_OG_M1_M9 → D-Mannose + PAS_chr4_0652_OG_M1_M8  (endoplasmic reticulum)

14863. PAS_chr4_0652_OG_M1_M8_COPII_TransM_ERGL1B_sec_Sec12p_Sar1p_Sec23p_Sec24p_Bet1p_Bos1p_complex Pre budding complex forming for soluble proteins (PAS_chr4_0652_COPII_TransM_ERGL1B_sec_Sec12p_Sar1p_Sec23p_Sec24p_Bet1p_Bos1p_complex)
   H2O + GTP + PAS_chr4_0652_OG_M1_M8 → Phosphate + H+ + GDP + PAS_chr4_0652_OG_M1_M8_COP_coated  (endoplasmic reticulum)

14864. PAS_chr4_0652_OG_M1_M8_COPII_TransM_ERGL1B_sec_Sec12p_Sar1p_Shl23p_Lst1p_Bet1p_Bos1p_complex Pre budding complex forming for soluble proteins (PAS_chr4_0652_COPII_TransM_ERGL1B_sec_Sec12p_Sar1p_Shl23p_Lst1p_Bet1p_Bos1p_complex)
   H2O + GTP + PAS_chr4_0652_OG_M1_M8 → Phosphate + H+ + GDP + PAS_chr4_0652_OG_M1_M8_COP_coated  (endoplasmic reticulum)

14865. PAS chr4 0652 OG M1 M9 ERAD misfold sec Kar2p complex (PAS_chr4_0652_misfold_ERAD_sec_Kar2p_complex)
   6 ATP + 6 H2O + PAS_chr4_0652_OG_M1_M9 → 6 ADP + 6 Phosphate + 6 H+ + PAS_chr4_0652_OG_M1_M9_misf  (endoplasmic reticulum)

14866. PAS chr4 0652 OG M1 M9 ERAD2B (PAS_chr4_0652_ERAD2B)
   PAS_chr4_0652_OG_M1_M9_misf → PAS_chr4_0652_OG_M1_M9_misf_G1  (endoplasmic reticulum)

14867. PAS_chr4_0652_OG_M1_M9_ER demanosylation_s_ERAD3A_sec_Mns1p_complex (PAS_chr4_0652_ERAD3A_sec_Mns1p_complex)
   H2O + PAS_chr4_0652_OG_M1_M9_misf_G1 → D-Mannose + PAS_chr4_0652_OG_M1_M9_misf_G2  (endoplasmic reticulum)

14868. PAS_chr4_0652_OG_M1_M9_ERNG_FL_NG_Htm1p_Pdi1P complex ER demanosylation (PAS_chr4_0652_ERAD4A_sec_Mnl1p_Pdi1p_complex)
   H2O + PAS_chr4_0652_OG_M1_M9_misf_G2 → D-Mannose + PAS_chr4_0652_OG_M1_M9_misf_G3  (endoplasmic reticulum)

14869. PAS chr4 0652 OG M1 M9 GPImisfoldII (PAS_chr4_0652_ERAD5B)
   PAS_chr4_0652_OG_M1_M9_misf_G3 → PAS_chr4_0652_OG_M1_M9_misf_G4  (endoplasmic reticulum)

14870. PAS chr4 0652 OG M1 M9 sec Ubc6p Ubc7p Hrd1p Hrd3p Der1p complex (PAS_chr4_0652_ERADM_sec_Ubc6p_Ubc7p_Hrd1p_Hrd3p_Der1p_complex)
   PAS_chr4_0652_OG_M1_M9_misf_G4 → PAS_chr4_0652_OG_M1_M9_misf_G5  (endoplasmic reticulum)

14871. PAS chr4 0652 OG M1 M9 ERADM2 sec Ubc6p Ubc7p Doa10p complex (PAS_chr4_0652_ERADM2_sec_Ubc6p_Ubc7p_Doa10p_complex)
   PAS_chr4_0652_OG_M1_M9_misf_G4 → PAS_chr4_0652_OG_M1_M9_misf_G5  (endoplasmic reticulum)

14872. PAS chr4 0652 OG M1 M9 cycle accumulation (PAS_chr4_0652_cycle_accumulation)
   PAS_chr4_0652_OG_M1_M9_misf → PAS_chr4_0652_OG_M1_M9_misf2  (endoplasmic reticulum)

14873. PAS chr4 0652 OG M1 M9 cycle accumulation sec acc kar2p complex (PAS_chr4_0652_cycle_accumulation_sec_acc_Kar2p_complex)
   60 ATP + 60 H2O + PAS_chr4_0652_OG_M1_M9_misf2 → 60 ADP + 60 Phosphate + 60 H+ + PAS_chr4_0652_OG_M1_M9_misfolding_acc  (endoplasmic reticulum)

14874. PAS_chr4_0662_Post_translation_PSTA_sec_RAC_complex
   PAS_chr4_0662_peptide → PAS_chr4_0662_translocate_1  (cytoplasm)

14875. PAS_chr4_0662_Post_translation_PSTA_sec_Ssa1_Ydj1_Snl1_complex
   H2O + ATP + PAS_chr4_0662_translocate_1 → H+ + Phosphate + ADP + PAS_chr4_0662_translocate_2  (cytoplasm)

14876. PAS_chr4_0662_Post_translation_PSTA_sec_SEC61SEC63C_complex
   PAS_chr4_0662_translocate_2 → PAS_chr4_0662_translocate_3  (cytoplasm)

14877. PAS_chr4_0662_OG_EROG_Pmt2p_Pmt5p_Pmt1p_Pmt6p_Pmt4p_complex ER O-glycosylation (PAS_chr4_0662_OG_EROG_sec_Pmt2p_Pmt5p_Pmt1p_Pmt6p_Pmt4p_complex)
   Dolichyl phosphate D-mannose + PAS_chr4_0662 → Dolichyl phosphate + PAS_chr4_0662_OG_M1  (endoplasmic reticulum)

14878. PAS_chr4_0662_OG_M1_ERNG_NG_OSTC_complex ER N-glycosylation (PAS_chr4_0662_ERNG_NG_sec_OSTC_complex)
   (Glc)3(GlcNAc)2(Man)9(PP-Dol)1 + PAS_chr4_0662_OG_M1 → Dolichyl phosphate + PAS_chr4_0662_OG_M1_G3M9  (endoplasmic reticulum)

14879. PAS_chr4_0662_OG_M1_ERNG_FLI_NG_Cwh41p_complex ER Glycan trimming I (PAS_chr4_0662_ERNG_FLI_NG_sec_Cwh41p_complex)
   H2O + PAS_chr4_0662_OG_M1_G3M9 → D-Glucose + PAS_chr4_0662_OG_M1_G2M9  (endoplasmic reticulum)

14880. PAS_chr4_0662_OG_M1_ERNG_FLII_NG_Rot2p_complex ER Glycan trimming II (PAS_chr4_0662_ERNG_FLII_NG_sec_Rot2p_complex)
   H2O + PAS_chr4_0662_OG_M1_G2M9 → D-Glucose + PAS_chr4_0662_OG_M1_G1M9  (endoplasmic reticulum)

14881. PAS_chr4_0662_OG_M1_ERNG_FLIII_NG_Rot2p_complex ER Glycan trimming III (PAS_chr4_0662_ERNG_FLIII_NG_sec_Rot2p_complex)
   H2O + PAS_chr4_0662_OG_M1_G1M9 → D-Glucose + PAS_chr4_0662_OG_M1_M9  (endoplasmic reticulum)

14882. PAS_chr4_0662_OG_M1_ERNG_FLIV_NG_Mns1p_complex ER demanosylation I (PAS_chr4_0662_ERNG_FLIV_NG_sec_Mns1p_complex)
   H2O + PAS_chr4_0662_OG_M1_M9 → D-Mannose + PAS_chr4_0662_OG_M1_M8  (endoplasmic reticulum)

14883. PAS_chr4_0662_OG_M1_M8_COPII_TransM_ERGL1B_sec_Sec12p_Sar1p_Sec23p_Sec24p_Bet1p_Bos1p_complex Pre budding complex forming for soluble proteins (PAS_chr4_0662_COPII_TransM_ERGL1B_sec_Sec12p_Sar1p_Sec23p_Sec24p_Bet1p_Bos1p_complex)
   H2O + GTP + PAS_chr4_0662_OG_M1_M8 → Phosphate + H+ + GDP + PAS_chr4_0662_OG_M1_M8_COP_coated  (endoplasmic reticulum)

14884. PAS_chr4_0662_OG_M1_M8_COPII_TransM_ERGL1B_sec_Sec12p_Sar1p_Shl23p_Lst1p_Bet1p_Bos1p_complex Pre budding complex forming for soluble proteins (PAS_chr4_0662_COPII_TransM_ERGL1B_sec_Sec12p_Sar1p_Shl23p_Lst1p_Bet1p_Bos1p_complex)
   H2O + GTP + PAS_chr4_0662_OG_M1_M8 → Phosphate + H+ + GDP + PAS_chr4_0662_OG_M1_M8_COP_coated  (endoplasmic reticulum)

14885. PAS chr4 0662 OG M1 M9 ERAD misfold sec Kar2p complex (PAS_chr4_0662_misfold_ERAD_sec_Kar2p_complex)
   32 ATP + 32 H2O + PAS_chr4_0662_OG_M1_M9 → 32 ADP + 32 Phosphate + 32 H+ + PAS_chr4_0662_OG_M1_M9_misf  (endoplasmic reticulum)

14886. PAS chr4 0662 OG M1 M9 ERAD2B (PAS_chr4_0662_ERAD2B)
   PAS_chr4_0662_OG_M1_M9_misf → PAS_chr4_0662_OG_M1_M9_misf_G1  (endoplasmic reticulum)

14887. PAS_chr4_0662_OG_M1_M9_ER demanosylation_s_ERAD3A_sec_Mns1p_complex (PAS_chr4_0662_ERAD3A_sec_Mns1p_complex)
   H2O + PAS_chr4_0662_OG_M1_M9_misf_G1 → D-Mannose + PAS_chr4_0662_OG_M1_M9_misf_G2  (endoplasmic reticulum)

14888. PAS_chr4_0662_OG_M1_M9_ERNG_FL_NG_Htm1p_Pdi1P complex ER demanosylation (PAS_chr4_0662_ERAD4A_sec_Mnl1p_Pdi1p_complex)
   H2O + PAS_chr4_0662_OG_M1_M9_misf_G2 → D-Mannose + PAS_chr4_0662_OG_M1_M9_misf_G3  (endoplasmic reticulum)

14889. PAS chr4 0662 OG M1 M9 GPImisfoldII (PAS_chr4_0662_ERAD5B)
   PAS_chr4_0662_OG_M1_M9_misf_G3 → PAS_chr4_0662_OG_M1_M9_misf_G4  (endoplasmic reticulum)

14890. PAS_chr4_0662_OG_M1_M9_Survaliancecplx formation of misfoled protein_Yos9p_Hrd3p_Hrd1p_Usa1p_Der1p (PAS_chr4_0662_ERADL_sec_Ubc6p_Ubc7p_Yos9p_Hrd1p_Hrd3p_Der1p_Usa1p_complex)
   PAS_chr4_0662_OG_M1_M9_misf_G4 → PAS_chr4_0662_OG_M1_M9_misf_G5  (endoplasmic reticulum)

14891. PAS chr4 0662 OG M1 M9 cycle accumulation (PAS_chr4_0662_cycle_accumulation)
   PAS_chr4_0662_OG_M1_M9_misf → PAS_chr4_0662_OG_M1_M9_misf2  (endoplasmic reticulum)

14892. PAS chr4 0662 OG M1 M9 cycle accumulation sec acc kar2p complex (PAS_chr4_0662_cycle_accumulation_sec_acc_Kar2p_complex)
   320 ATP + 320 H2O + PAS_chr4_0662_OG_M1_M9_misf2 → 320 ADP + 320 Phosphate + 320 H+ + PAS_chr4_0662_OG_M1_M9_misfolding_acc  (endoplasmic reticulum)

14893. PAS_chr4_0664 folding into c (PAS_chr4_0664_folding_c)
   PAS_chr4_0664_peptide → PAS_chr4_0664_folding  (cytoplasm)

14894. PAS_chr4_0664 Misfolding (PAS_chr4_0664_misfold_c)
   PAS_chr4_0664_folding → PAS_chr4_0664_misfolding  (cytoplasm)

14895. PAS_chr4_0664 Misfolding (PAS_chr4_0664_degradation_misfolding_c)
   PAS_chr4_0664_misfolding → PAS_chr4_0664_subunit  (cytoplasm)

14896. r_PAS_chr4_0664_subunit_degradation
   417 H2O + 417 ATP + PAS_chr4_0664_subunit → 417 H+ + 417 Phosphate + 11 L-Glutamine + 22 L-Glutamate + 417 ADP + 5 L-Methionine + 28 L-Serine + 17 L-Alanine + 22 L-Aspartate + 25 Glycine + 16 L-Asparagine + 14 L-Arginine + 4 L-Tryptophan + 7 L-Phenylalanine + 20 L-Lysine + 13 L-Tyrosine + 19 L-Threonine + 8 L-Cysteine + 33 L-Leucine + 4 L-Histidine + 19 L-Valine + 10 L-Proline + 25 L-Isoleucine  (cytoplasm)

14897. PAS_chr4_0665 folding into c (PAS_chr4_0665_folding_c)
   PAS_chr4_0665_peptide → PAS_chr4_0665_folding  (cytoplasm)

14898. PAS_chr4_0665 Misfolding (PAS_chr4_0665_misfold_c)
   PAS_chr4_0665_folding → PAS_chr4_0665_misfolding  (cytoplasm)

14899. PAS_chr4_0665 Misfolding (PAS_chr4_0665_degradation_misfolding_c)
   PAS_chr4_0665_misfolding → PAS_chr4_0665_subunit  (cytoplasm)

14900. r_PAS_chr4_0665_subunit_degradation
   582 H2O + 582 ATP + PAS_chr4_0665_subunit → 582 H+ + 582 Phosphate + 9 L-Glutamine + 27 L-Glutamate + 582 ADP + 5 L-Methionine + 31 L-Serine + 35 L-Alanine + 37 L-Aspartate + 26 Glycine + 29 L-Asparagine + 16 L-Arginine + L-Tryptophan + 13 L-Phenylalanine + 37 L-Lysine + 10 L-Tyrosine + 24 L-Threonine + 8 L-Cysteine + 51 L-Leucine + 9 L-Histidine + 33 L-Valine + 12 L-Proline + 36 L-Isoleucine  (cytoplasm)

14901. PAS_chr4_0677 folding into c (PAS_chr4_0677_folding_c)
   PAS_chr4_0677_peptide → PAS_chr4_0677_folding  (cytoplasm)

14902. PAS_chr4_0677 Misfolding (PAS_chr4_0677_misfold_c)
   PAS_chr4_0677_folding → PAS_chr4_0677_misfolding  (cytoplasm)

14903. PAS_chr4_0677 Misfolding (PAS_chr4_0677_degradation_misfolding_c)
   PAS_chr4_0677_misfolding → PAS_chr4_0677_subunit  (cytoplasm)

14904. r_PAS_chr4_0677_subunit_degradation
   612 H2O + 612 ATP + PAS_chr4_0677_subunit → 612 H+ + 612 Phosphate + 12 L-Glutamine + 30 L-Glutamate + 612 ADP + 9 L-Methionine + 35 L-Serine + 50 L-Alanine + 28 L-Aspartate + 32 Glycine + 22 L-Asparagine + 16 L-Arginine + 6 L-Tryptophan + 23 L-Phenylalanine + 35 L-Lysine + 20 L-Tyrosine + 23 L-Threonine + 4 L-Cysteine + 37 L-Leucine + 10 L-Histidine + 24 L-Valine + 27 L-Proline + 29 L-Isoleucine  (cytoplasm)

14905. PAS_chr4_0684 folding into c (PAS_chr4_0684_folding_c)
   PAS_chr4_0684_peptide → PAS_chr4_0684_folding  (cytoplasm)

14906. PAS_chr4_0684 Misfolding (PAS_chr4_0684_misfold_c)
   PAS_chr4_0684_folding → PAS_chr4_0684_misfolding  (cytoplasm)

14907. PAS_chr4_0684 Misfolding (PAS_chr4_0684_degradation_misfolding_c)
   PAS_chr4_0684_misfolding → PAS_chr4_0684_subunit  (cytoplasm)

14908. r_PAS_chr4_0684_subunit_degradation
   423 H2O + 423 ATP + PAS_chr4_0684_subunit → 423 H+ + 423 Phosphate + 5 L-Glutamine + 23 L-Glutamate + 423 ADP + 6 L-Methionine + 18 L-Serine + 33 L-Alanine + 21 L-Aspartate + 30 Glycine + 7 L-Asparagine + 14 L-Arginine + 4 L-Tryptophan + 9 L-Phenylalanine + 20 L-Lysine + 9 L-Tyrosine + 20 L-Threonine + 4 L-Cysteine + 29 L-Leucine + 9 L-Histidine + 25 L-Valine + 20 L-Proline + 21 L-Isoleucine  (cytoplasm)

14909. PAS_chr4_0692 signal peptide recognition (PAS_chr4_0692_co_translation_TC_sec_SRPC_complex)
   PAS_chr4_0692_peptide → PAS_chr4_0692_translocate_1  (cytoplasm)

14910. PAS_chr4_0692 signal peptide recognition (PAS_chr4_0692_co_translation_TC_sec_SRC_complex)
   PAS_chr4_0692_translocate_1 → PAS_chr4_0692_translocate_2  (cytoplasm)

14911. Biding of PAS_chr4_0692-SRPC-SRC to the translocator SEC61C SRCPC and SRC dissociation (PAS_chr4_0692_co_translation_TC_sec_SEC61C_complex)
   2 H2O + 2 GTP + PAS_chr4_0692_translocate_2 → H+ + 2 Phosphate + 2 GDP + PAS_chr4_0692_translocate_3  (cytoplasm)